Alanine, aspartate and glutamate metabolism in an organism or community that the file does not name
Subsystem of model (segrelab/GEM-hot1a3), a genome-scale metabolic model of an organism or community that the file does not name. It holds 20 reactions and 32 genes.
The model file names no subsystems; reactions are grouped by the subsystem or pathway that their identifiers have in BiGG, VMH, KEGG or MetaCyc, so a group may be only a fragment of its pathway.

- H2O + N-Acetyl-L-aspartate <-> Acetate + L-Aspartate in the cytosol. N-Acetyl-L-aspartate amidohydrolase (EC 3.5.1.15), encoded by ACZ81_RS14715. KEGG R00488; MetaNetX MNXR106555.
- H2O + O2 + L-Aspartate -> NH3 + H2O2 + Oxaloacetate in the cytosol. L-Aspartic acid:oxygen oxidoreductase (deaminating) (EC 1.4.3.2, 1.4.3.16), encoded by ACZ81_RS13140. Rhea 19028; KEGG R00357; MetaNetX MNXR96088.
- 2-Oxoglutarate + L-Aspartate <-> L-Glutamate + Oxaloacetate in the cytosol. L-Aspartate:2-oxoglutarate aminotransferase (EC 2.6.1.1), encoded by ACZ81_RS11380 and ACZ81_RS10510 and ACZ81_RS11065. Rhea 21827; KEGG R00355; MetaNetX MNXR96079.
- 2-Oxoglutarate + L-Alanine <-> Pyruvate + L-Glutamate in the cytosol. L-Alanine:2-oxoglutarate aminotransferase (EC 2.6.1.2), encoded by ACZ81_RS11240. Rhea 19456; KEGG R00258; MetaNetX MNXR95698.
- L-Alanine + Glyoxalate <-> Pyruvate + Glycine in the cytosol. L-Alanine:glyoxylate aminotransferase (EC 2.6.1.44), encoded by ACZ81_RS07885 and ACZ81_RS10180. Rhea 24251, 24249; KEGG R00369; MetaNetX MNXR95618.
- H2O + NAD + L-Alanine <-> NADH + NH3 + Pyruvate + H+ in the cytosol. L-Alanine:NAD+ oxidoreductase (deaminating) (EC 1.4.1.1), encoded by ACZ81_RS10630. Rhea 18408; KEGG R00396; MetaNetX MNXR95687.
- L-Glutamine + D-fructose-6-phosphate <-> L-Glutamate + D-Glucosamine phosphate in the cytosol. L-glutamine:D-fructose-6-phosphate isomerase (deaminating) (EC 2.6.1.16), encoded by ACZ81_RS18845. Rhea 13238, 13240; KEGG R00768; MetaNetX MNXR138476.
- H2O + NAD + L-Glutamate <-> NADH + NH3 + 2-Oxoglutarate + H+ in the cytosol. L-Glutamate:NAD+ oxidoreductase (deaminating) (EC 1.4.1.2, 1.4.1.3, 1.4.1.4), encoded by ACZ81_RS10250. Rhea 15136; KEGG R00243; MetaNetX MNXR100085.
- H2O + NADP + L-Glutamate <-> NADPH + NH3 + 2-Oxoglutarate + H+ in the cytosol. L-Glutamate:NADP+ oxidoreductase (deaminating) (EC 1.4.1.3, 1.4.1.4), encoded by (ACZ81_RS09420 and ACZ81_RS20180) or ACZ81_RS15345 or (ACZ81_RS04105 and ACZ81_RS08205 and ACZ81_RS15340 and ACZ81_RS15720). Rhea 11615; KEGG R00248; MetaNetX MNXR100086.
- NADP + 2 L-Glutamate <-> NADPH + 2-Oxoglutarate + L-Glutamine + H+ in the cytosol. L-Glutamate:NADP+ oxidoreductase (transaminating) (EC 1.4.1.13), encoded by ACZ81_RS08205 and ACZ81_RS15340 and ACZ81_RS15720 and ACZ81_RS04105 and ACZ81_RS15345. Rhea 15503, 11613; KEGG R00114; MetaNetX MNXR100291.
- H2O + ATP + L-Aspartate + L-Glutamine -> PPi + AMP + L-Glutamate + 2 H+ + L-Asparagine in the cytosol. L-aspartate:L-glutamine amido-ligase (AMP-forming) (EC 6.3.5.4), encoded by ACZ81_RS06050 or ACZ81_RS13800. Rhea 12229, 12231; KEGG R00578; MetaNetX MNXR96059.
- ATP + NH3 + L-Glutamate -> ADP + Phosphate + L-Glutamine + H+ in the cytosol. L-Glutamate:ammonia ligase (ADP-forming) (EC 6.3.1.2), encoded by ACZ81_RS15550. Rhea 16172; KEGG R00253; MetaNetX MNXR100024.
- H2O + L-Glutamine -> NH3 + L-Glutamate in the cytosol. L-Glutamine amidohydrolase (EC 6.3.5.4, 6.3.5.5, 3.5.1.2, 3.5.1.38), encoded by ACZ81_RS07090 and ACZ81_RS13670 and ACZ81_RS07085. Rhea 15892, 15890; KEGG R00256; MetaNetX MNXR100030.
- L-Glutamate + H+ -> CO2 + GABA in the cytosol. L-glutamate 1-carboxy-lyase (4-aminobutanoate-forming) (EC 4.1.1.15), encoded by ACZ81_RS17835. Rhea 17786, 17788; KEGG R00261; MetaNetX MNXR95942.
- 2 H2O + NADP + 1-Pyrroline-5-carboxylate <-> NADPH + L-Glutamate + H+ in the cytosol. (S)-1-pyrroline-5-carboxylate:NADP+ oxidoreductase (EC 1.5.1.12), encoded by ACZ81_RS02780 and ACZ81_RS18260. Rhea 24885; KEGG R00708; MetaNetX MNXR138986, MNXR106651.
- H2O + L-Asparagine -> NH3 + L-Aspartate in the cytosol. L-Asparagine amidohydrolase (EC 3.5.1.1, 3.5.1.38), encoded by ACZ81_RS09275. Rhea 21019, 21017; KEGG R00485; MetaNetX MNXR96056.
- ATP + L-Aspartate + Citrulline -> PPi + AMP + 2 H+ + L-Argininosuccinate in the cytosol. L-Citrulline:L-aspartate ligase (AMP-forming) (EC 6.3.4.5), encoded by ACZ81_RS02045. Rhea 10933, 10935; KEGG R01954; MetaNetX MNXR141914, MNXR95949.
- L-Argininosuccinate <-> L-Arginine + Fumarate in the cytosol. 2-(Nomega-L-arginino)succinate arginine-lyase (fumarate-forming) (EC 4.3.2.1), encoded by ACZ81_RS02040. Rhea 24023; KEGG R01086; MetaNetX MNXR95948.
- H2O + NAD + 4-Oxobutanoate -> NADH + Succinate + 2 H+ in the cytosol. Succinate-semialdehyde:NAD+ oxidoreductase (EC 1.2.1.16, 1.2.1.24), encoded by ACZ81_RS19350. Rhea 13218, 13220; KEGG R00713; MetaNetX MNXR104540.
- H2O + 2 ATP + CO2 + NH3 -> 2 ADP + Phosphate + 3 H+ + Carbamoylphosphate in the cytosol. Carbon-dioxide:ammonia ligase (ADP-forming,carbamate-phosphorylating) (EC 6.3.4.16), encoded by ACZ81_RS04580. Rhea 10627; KEGG R00149; MetaNetX MNXR96884.